5-methylbenzimidazolyl adenosylcobamide biosynthesis from adenosylcobinamide-GDP in an organism or community that the file does not name
Subsystem of C_beijerinckii_13821 (DriesClose/Validation-PaRMMoSaHN), a genome-scale metabolic model of an organism or community that the file does not name. It holds 6 reactions and 2 genes.

1. Nicotinate-nucleotide:dimethylbenzimidazole phospho-D-ribosyltransferase, EC 2.4.2.21
   Nicotinate ribonucleotide + Dimethylbenzimidazole <=> H+ + Niacin + alpha-Ribazole 5'-phosphate  (cytosol)
   Genes: EGBHEG_20000
   KEGG R04148; MetaNetX MNXR101979

2. alpha-ribazole 5-phosphate phosphatase, EC 3.1.3.73
   H2O + alpha-Ribazole 5'-phosphate => Phosphate + alpha-Ribazole  (cytosol)
   KEGG R04594; MetaNetX MNXR104116

3. Adenosylcobalamin 5'-phosphate synthase, EC 2.7.8.26
   alpha-Ribazole + Adenosylcobinamide-GDP <=> H+ + GMP + Calomide  (cytosol)
   Genes: EGBHEG_20015
   KEGG R05223; MetaNetX MNXR95469

4. Nicotinate-nucleotide 5-hydroxybenzimidazole phosphoribosyltransferase, EC 2.4.2.21
   Nicotinate ribonucleotide + 5-hydroxybenzimidazole => H+ + Niacin + N1-(5-Phospho-alpha-D-ribosyl)-5-hydroxybenzimidazole  (cytosol)
   Genes: EGBHEG_20000

5. adenosylcobinamide-GDP ribazoletransferase, EC 2.7.8.26
   Adenosylcobinamide-GDP + N1-(5-Phospho-alpha-D-ribosyl)-5-hydroxybenzimidazole => H+ + GMP + Coalpha-[alpha-(5-hydroxybenzimidazolyl)]-Cobeta-adenosylcobamide 5'-phosphate  (cytosol)
   Genes: EGBHEG_20015

6. adenosylcobalamin/?-ribazole phosphatase, EC 3.1.3.73
   H2O + Coalpha-[alpha-(5-hydroxybenzimidazolyl)]-Cobeta-adenosylcobamide 5'-phosphate => Phosphate + Coalpha-[alpha-(5-hydroxybenzimidazolyl)]-Cobeta-adenosylcobamide  (cytosol)

Genes: EGBHEG_20000, EGBHEG_20015